Valine, leucine and isoleucine degradation in Lactobacillus sp. UMNPBX1
Subsystem of Lactobacillus sp. UMNPBX1 (Tjmoutinho/Lactobacillus), a genome-scale metabolic model of Lactobacillus sp. UMNPBX1. It holds 3 reactions and 1 gene.
The model file names no subsystems; reactions are grouped by the subsystem or pathway that their identifiers have in BiGG, VMH, KEGG or MetaCyc, so a group may be only a fragment of its pathway.

1. acetyl-CoA:propanoyl-CoA 2-C-acetyltransferase (rxn00676_c), EC 2.3.1.16, 2.3.1.9
   Acetyl-CoA + Propionyl-CoA ⇌ CoA + 2-Methylacetoacetyl-CoA  (cytosol)
   Genes: 2042046_._3_._peg_._731

2. L-Leucine:2-oxoglutarate aminotransferase (rxn00806_c), EC 2.6.1.42, 2.6.1.6, 2.6.1.67
   2-Oxoglutarate + L-Leucine → L-Glutamate + 4MOP  (cytosol)

3. L-Isoleucine:2-oxoglutarate aminotransferase (rxn01575_c), EC 2.6.1.42
   2-Oxoglutarate + L-Isoleucine → L-Glutamate + 3MOP  (cytosol)